Pathway: Biosynthesis of cofactors - Maribacter sp. MJ134
KEGG pathway mare01240
Organism: Maribacter sp. MJ134 (Prokaryotes > Bacteria > Bacteroidota > Maribacter)
Projected from a reference pathway through KEGG orthologs, so not all of it need apply to this organism.
Only part of this genome's gene assignments is listed here.
Class: Pathway map

Heme biosynthesis, plants and bacteria, glutamate => heme (module M00121, complete in this genome)
1) L-Glutamate => L-Glutamyl-tRNA(Glu). tRNA(Glu) + L-Glutamate + ATP <=> L-Glutamyl-tRNA(Glu) + Diphosphate + AMP (R05578, EC 6.1.1.17). Catalysed by glutamyl-tRNA synthetase: EJ994_13225.
2) L-Glutamyl-tRNA(Glu) => (S)-4-Amino-5-oxopentanoate. L-Glutamyl-tRNA(Glu) + NADPH + H+ <=> (S)-4-Amino-5-oxopentanoate + tRNA(Glu) + NADP+ (R04109, EC 1.2.1.70). Catalysed by glutamyl-tRNA reductase: hemA (EJ994_12420).
3) (S)-4-Amino-5-oxopentanoate => 5-Aminolevulinate. 5-Aminolevulinate <=> (S)-4-Amino-5-oxopentanoate (R02272, EC 5.4.3.8). Catalysed by glutamate-1-semialdehyde 2,1-aminomutase: hemL (EJ994_16895).
4) 5-Aminolevulinate => Porphobilinogen. 2 5-Aminolevulinate <=> Porphobilinogen + 2 H2O (R00036, EC 4.2.1.24). Catalysed by porphobilinogen synthase: hemB (EJ994_12480).
5) Porphobilinogen => Hydroxymethylbilane. 4 Porphobilinogen + H2O <=> Hydroxymethylbilane + 4 Ammonia (R00084, EC 2.5.1.61). Catalysed by hydroxymethylbilane synthase: EJ994_12425.
6) Hydroxymethylbilane => Uroporphyrinogen III. Hydroxymethylbilane <=> Uroporphyrinogen III + H2O (R03165, EC 4.2.1.75). Catalysed by uroporphyrinogen-III synthase: EJ994_15565.
7) Uroporphyrinogen III => Coproporphyrinogen III. Uroporphyrinogen III <=> Coproporphyrinogen III + 4 CO2 (R03197, EC 4.1.1.37). Catalysed by uroporphyrinogen decarboxylase: hemE (EJ994_12435).
8) Coproporphyrinogen III => Protoporphyrinogen IX. Coproporphyrinogen III + Oxygen <=> Protoporphyrinogen IX + 2 CO2 + 2 H2O (R03220, EC 1.3.3.3). Catalysed by coproporphyrinogen III oxidase: EJ994_12450. Alternatively: Coproporphyrinogen III + 2 S-Adenosyl-L-methionine <=> Protoporphyrinogen IX + 2 CO2 + 2 L-Methionine + 2 5'-Deoxyadenosine (R06895, EC 1.3.98.3). Catalysed by oxygen-independent coproporphyrinogen III oxidase: hemN (EJ994_10890).
9) Protoporphyrinogen IX => Protoporphyrin. Reaction R03222 or R09489 or R12605.
10) Protoporphyrin => Heme. Protoporphyrin + Fe2+ <=> Heme + 2 H+ (R00310, EC 4.98.1.1). Catalysed by protoporphyrin/coproporphyrin ferrochelatase: EJ994_12400.

Pyrimidine ribonucleotide biosynthesis, UMP => UDP/UTP,CDP/CTP (module M00052, complete in this genome)
1) UMP <=> UDP. ATP + UMP <=> ADP + UDP (R00158, EC 2.7.4.22). Catalysed by uridylate kinase: EJ994_10025.
2) UDP <=> UTP. ATP + UDP <=> ADP + UTP (R00156, EC 2.7.4.6). Catalysed by nucleoside-diphosphate kinase: EJ994_06935.
3) UTP => CTP. ATP + UTP + Ammonia <=> ADP + Orthophosphate + CTP (R00571, EC 6.3.4.2). Catalysed by CTP synthase: EJ994_02010. Alternatively: ATP + UTP + L-Glutamine + H2O <=> ADP + Orthophosphate + CTP + L-Glutamate (R00573, EC 6.3.4.2). Catalysed by CTP synthase: EJ994_02010.
4) CTP <=> CDP. ATP + CDP <=> ADP + CTP (R00570, EC 2.7.4.6). Catalysed by nucleoside-diphosphate kinase: EJ994_06935.

Coenzyme A biosynthesis, pantothenate => CoA (module M00120, complete in this genome)
1) Pantothenate => D-4'-Phosphopantothenate. ATP + Pantothenate <=> ADP + D-4'-Phosphopantothenate (R03018, EC 2.7.1.33). Catalysed by type III pantothenate kinase: EJ994_16215.
2) D-4'-Phosphopantothenate => (R)-4'-Phosphopantothenoyl-L-cysteine. CTP + D-4'-Phosphopantothenate + L-Cysteine <=> CMP + Diphosphate + (R)-4'-Phosphopantothenoyl-L-cysteine (R04231, EC 6.3.2.5). Catalysed by phosphopantothenoylcysteine decarboxylase / phosphopantothenate---cysteine ligase: coaBC (EJ994_03880).
3) (R)-4'-Phosphopantothenoyl-L-cysteine => Pantetheine 4'-phosphate. (R)-4'-Phosphopantothenoyl-L-cysteine <=> Pantetheine 4'-phosphate + CO2 (R03269, EC 4.1.1.36). Catalysed by phosphopantothenoylcysteine decarboxylase / phosphopantothenate---cysteine ligase: coaBC.
4) Pantetheine 4'-phosphate => Dephospho-CoA. ATP + Pantetheine 4'-phosphate <=> Diphosphate + Dephospho-CoA (R03035, EC 2.7.7.3). Catalysed by pantetheine-phosphate adenylyltransferase: EJ994_01415.
5) Dephospho-CoA => CoA. ATP + Dephospho-CoA <=> ADP + CoA (R00130, EC 2.7.1.24). Catalysed by dephospho-CoA kinase: EJ994_03910.

Biotin biosynthesis, pimeloyl-ACP/CoA => biotin (module M00123, complete in this genome)
1) Pimeloyl-[acyl-carrier protein] => 8-Amino-7-oxononanoate. Pimeloyl-[acyl-carrier protein] + L-Alanine <=> 8-Amino-7-oxononanoate + Acyl-carrier protein + CO2 (R10124, EC 2.3.1.47). Catalysed by 8-amino-7-oxononanoate synthase: EJ994_02670, EJ994_15125.
2) New starting compound: Pimeloyl-CoA => 8-Amino-7-oxononanoate. Pimeloyl-CoA + L-Alanine <=> 8-Amino-7-oxononanoate + CoA + CO2 (R03210, EC 2.3.1.47). Catalysed by 8-amino-7-oxononanoate synthase: EJ994_02670, EJ994_15125.
3) 8-Amino-7-oxononanoate => 7,8-Diaminononanoate. S-Adenosyl-L-methionine + 8-Amino-7-oxononanoate <=> S-Adenosyl-4-methylthio-2-oxobutanoate + 7,8-Diaminononanoate (R03231, EC 2.6.1.62). Catalysed by adenosylmethionine---8-amino-7-oxononanoate aminotransferase: bioA (EJ994_15145).
4) 7,8-Diaminononanoate => Dethiobiotin. ATP + 7,8-Diaminononanoate + CO2 <=> ADP + Orthophosphate + Dethiobiotin (R03182, EC 6.3.3.3). Catalysed by dethiobiotin synthetase: bioD (EJ994_15135).
5) Dethiobiotin => Biotin. Dethiobiotin + Sulfur donor + 2 S-Adenosyl-L-methionine + 2 e- + 2 H+ <=> Biotin + 2 L-Methionine + 2 5'-Deoxyadenosine (R01078, EC 2.8.1.6). Catalysed by biotin synthase: bioB (EJ994_15155).

Adenine ribonucleotide biosynthesis, IMP => ADP,ATP (module M00049, complete in this genome)
1) IMP => N6-(1,2-Dicarboxyethyl)-AMP. GTP + IMP + L-Aspartate <=> GDP + Orthophosphate + N6-(1,2-Dicarboxyethyl)-AMP (R01135, EC 6.3.4.4). Catalysed by adenylosuccinate synthase: EJ994_07065.
2) N6-(1,2-Dicarboxyethyl)-AMP => AMP. N6-(1,2-Dicarboxyethyl)-AMP <=> Fumarate + AMP (R01083, EC 4.3.2.2). Catalysed by adenylosuccinate lyase: EJ994_03495.
3) AMP => ADP. ATP + AMP <=> 2 ADP (R00127, EC 2.7.4.3). Catalysed by adenylate kinase: EJ994_09415.
4) ADP => ATP. ATP + NDP <=> ADP + Nucleoside triphosphate (R00331, EC 2.7.4.6). Catalysed by nucleoside-diphosphate kinase: EJ994_06935.

Lipoic acid biosynthesis, plants and bacteria, octanoyl-ACP => dihydrolipoyl-E2/H (module M00881, complete in this genome)
1) Octanoyl-[acp] => [Lipoyl-carrier protein E2]-N6-octanoyl-L-lysine. Octanoyl-[acp] + Lipoyl-carrier protein E2 <=> [Lipoyl-carrier protein E2]-N6-octanoyl-L-lysine + Acyl-carrier protein (R12427, EC 2.3.1.181). Catalysed by lipoyl(octanoyl) transferase: lipB (EJ994_17050).
2) [Lipoyl-carrier protein E2]-N6-octanoyl-L-lysine => Enzyme N6-(dihydrolipoyl)lysine. [Lipoyl-carrier protein E2]-N6-octanoyl-L-lysine + [Fe-S] cluster scaffold protein carrying a [4Fe-4S]2+ cluster + 2 S-Adenosyl-L-methionine + 2 Reduced [2Fe-2S] ferredoxin + 8 H+ <=> Enzyme N6-(dihydrolipoyl)lysine + [Fe-S] cluster scaffold protein + 2 Hydrogen sulfide + 4 Fe2+ + 2 L-Methionine + 2 5'-Deoxyadenosine + 2 Oxidized [2Fe-2S] ferredoxin (R12423, EC 2.8.1.8). Catalysed by lipoyl synthase: lipA (EJ994_01275).
3) From the substrate of step 1: Octanoyl-[acp] => [Glycine cleavage system H]-N6-octanoyl-L-lysine. Octanoyl-[acp] + Glycine cleavage system H <=> [Glycine cleavage system H]-N6-octanoyl-L-lysine + Acyl-carrier protein (R12428, EC 2.3.1.181). Catalysed by lipoyl(octanoyl) transferase: lipB.
4) [Glycine cleavage system H]-N6-octanoyl-L-lysine => Dihydrolipoylprotein. [Glycine cleavage system H]-N6-octanoyl-L-lysine + [Fe-S] cluster scaffold protein carrying a [4Fe-4S]2+ cluster + 2 S-Adenosyl-L-methionine + 2 Reduced [2Fe-2S] ferredoxin + 8 H+ <=> Dihydrolipoylprotein + [Fe-S] cluster scaffold protein + 2 Hydrogen sulfide + 4 Fe2+ + 2 L-Methionine + 2 5'-Deoxyadenosine + 2 Oxidized [2Fe-2S] ferredoxin (R12424, EC 2.8.1.8). Catalysed by lipoyl synthase: lipA.

Riboflavin biosynthesis, plants and bacteria, GTP => riboflavin/FMN/FAD (module M00125, partly present)
1) GTP => 2,5-Diamino-6-(5-phospho-D-ribosylamino)pyrimidin-4(3H)-one. GTP + 4 H2O <=> Formate + 2,5-Diamino-6-(5-phospho-D-ribosylamino)pyrimidin-4(3H)-one + 2 Orthophosphate (R00425, EC 3.5.4.25). Catalysed by 3,4-dihydroxy 2-butanone 4-phosphate synthase / GTP cyclohydrolase II: ribB (EJ994_06030).
2) 2,5-Diamino-6-(5-phospho-D-ribosylamino)pyrimidin-4(3H)-one => 5-Amino-6-(5'-phosphoribosylamino)uracil. 2,5-Diamino-6-(5-phospho-D-ribosylamino)pyrimidin-4(3H)-one + H2O <=> 5-Amino-6-(5'-phosphoribosylamino)uracil + Ammonia (R03459, EC 3.5.4.26). Catalysed by diaminohydroxyphosphoribosylaminopyrimidine deaminase / 5-amino-6-(5-phosphoribosylamino)uracil reductase: ribD (EJ994_03755).
3) 5-Amino-6-(5'-phosphoribosylamino)uracil => 5-Amino-6-(5'-phospho-D-ribitylamino)uracil. 5-Amino-6-(5'-phospho-D-ribitylamino)uracil + NADP+ <=> 5-Amino-6-(5'-phosphoribosylamino)uracil + NADPH + H+ (R03458, EC 1.1.1.193). Catalysed by diaminohydroxyphosphoribosylaminopyrimidine deaminase / 5-amino-6-(5-phosphoribosylamino)uracil reductase: ribD.
4) 5-Amino-6-(5'-phospho-D-ribitylamino)uracil => 5-Amino-6-(1-D-ribitylamino)uracil. Reaction R07280.
5) New starting compound: D-Ribulose 5-phosphate => L-3,4-Dihydroxybutan-2-one 4-phosphate. D-Ribulose 5-phosphate <=> L-3,4-Dihydroxybutan-2-one 4-phosphate + Formate (R07281, EC 4.1.99.12). Catalysed by 3,4-dihydroxy 2-butanone 4-phosphate synthase / GTP cyclohydrolase II: ribB.
6) 5-Amino-6-(1-D-ribitylamino)uracil + L-3,4-Dihydroxybutan-2-one 4-phosphate => 6,7-Dimethyl-8-(D-ribityl)lumazine. 5-Amino-6-(1-D-ribitylamino)uracil + L-3,4-Dihydroxybutan-2-one 4-phosphate <=> 6,7-Dimethyl-8-(D-ribityl)lumazine + 2 H2O + Orthophosphate (R04457, EC 2.5.1.78). Catalysed by 6,7-dimethyl-8-ribityllumazine synthase: EJ994_06910.
7) 6,7-Dimethyl-8-(D-ribityl)lumazine => Riboflavin. 2 6,7-Dimethyl-8-(D-ribityl)lumazine <=> Riboflavin + 5-Amino-6-(1-D-ribitylamino)uracil (R00066, EC 2.5.1.9). Catalysed by riboflavin synthase: EJ994_13655.
8) Riboflavin => FMN. ATP + Riboflavin <=> ADP + FMN (R00549, EC 2.7.1.26). Catalysed by riboflavin kinase / FMN adenylyltransferase: EJ994_11350.
9) FMN => FAD. ATP + FMN <=> Diphosphate + FAD (R00161, EC 2.7.7.2). Catalysed by riboflavin kinase / FMN adenylyltransferase: EJ994_11350.

Pimeloyl-ACP biosynthesis, BioC-BioH pathway, malonyl-ACP => pimeloyl-ACP (module M00572, partly present)
1) Malonyl-[acyl-carrier protein] => Malonyl-[acp] methyl ester. Reaction R09543.
2) Malonyl-[acp] methyl ester => 3-Ketoglutaryl-[acp] methyl ester. Malonyl-[acp] methyl ester + Malonyl-[acyl-carrier protein] <=> 3-Ketoglutaryl-[acp] methyl ester + CO2 + Acyl-carrier protein (R10115, EC 2.3.1.179, 2.3.1.41). Catalysed by 3-oxoacyl-[acyl-carrier-protein] synthase I: EJ994_11595, EJ994_11685; 3-oxoacyl-[acyl-carrier-protein] synthase II: EJ994_04400, EJ994_11705, fabF (EJ994_14370), EJ994_15150.
3) 3-Ketoglutaryl-[acp] methyl ester => 3-Hydroxyglutaryl-[acp] methyl ester. 3-Ketoglutaryl-[acp] methyl ester + NADPH + H+ <=> 3-Hydroxyglutaryl-[acp] methyl ester + NADP+ (R10116, EC 1.1.1.100). Catalysed by 3-oxoacyl-[acyl-carrier protein] reductase: fabG (EJ994_05020), EJ994_05395, EJ994_09365, fabG (EJ994_11590).
4) 3-Hydroxyglutaryl-[acp] methyl ester => Enoylglutaryl-[acp] methyl ester. 3-Hydroxyglutaryl-[acp] methyl ester <=> Enoylglutaryl-[acp] methyl ester + H2O (R10117, EC 4.2.1.59). Catalysed by 3-hydroxyacyl-[acyl-carrier-protein] dehydratase: EJ994_04395, EJ994_11620, EJ994_11730.
5) Enoylglutaryl-[acp] methyl ester => Glutaryl-[acp] methyl ester. Enoylglutaryl-[acp] methyl ester + NADPH + H+ <=> Glutaryl-[acp] methyl ester + NADP+ (R10118, EC 1.3.1.10). Catalysed by enoyl-[acyl-carrier protein] reductase I: EJ994_03895.
6) Glutaryl-[acp] methyl ester => 3-Ketopimeloyl-[acp] methyl ester. Glutaryl-[acp] methyl ester + Malonyl-[acyl-carrier protein] <=> 3-Ketopimeloyl-[acp] methyl ester + CO2 + Acyl-carrier protein (R10119, EC 2.3.1.179, 2.3.1.41). Catalysed by 3-oxoacyl-[acyl-carrier-protein] synthase I: EJ994_11595, EJ994_11685; 3-oxoacyl-[acyl-carrier-protein] synthase II: EJ994_04400, EJ994_11705, fabF, EJ994_15150.
7) 3-Ketopimeloyl-[acp] methyl ester => 3-Hydroxypimeloyl-[acp] methyl ester. 3-Ketopimeloyl-[acp] methyl ester + NADPH + H+ <=> 3-Hydroxypimeloyl-[acp] methyl ester + NADP+ (R10120, EC 1.1.1.100). Catalysed by 3-oxoacyl-[acyl-carrier protein] reductase: fabG, EJ994_05395, EJ994_09365.
8) 3-Hydroxypimeloyl-[acp] methyl ester => Enoylpimeloyl-[acp] methyl ester. 3-Hydroxypimeloyl-[acp] methyl ester <=> Enoylpimeloyl-[acp] methyl ester + H2O (R10121, EC 4.2.1.59). Catalysed by 3-hydroxyacyl-[acyl-carrier-protein] dehydratase: EJ994_04395, EJ994_11620, EJ994_11730.
9) Enoylpimeloyl-[acp] methyl ester => Pimeloyl-[acyl-carrier protein] methyl ester. Enoylpimeloyl-[acp] methyl ester + NADPH + H+ <=> Pimeloyl-[acyl-carrier protein] methyl ester + NADP+ (R10122, EC 1.3.1.10). Catalysed by enoyl-[acyl-carrier protein] reductase I: EJ994_03895.
10) Pimeloyl-[acyl-carrier protein] methyl ester => Pimeloyl-[acyl-carrier protein]. Reaction R09725.

Tetrahydrofolate biosynthesis, GTP => THF (module M00126, partly present)
1) GTP => Formamidopyrimidine nucleoside triphosphate. GTP + H2O <=> Formamidopyrimidine nucleoside triphosphate (R00428, EC 3.5.4.16). Catalysed by GTP cyclohydrolase IA: folE (EJ994_05225), folE (EJ994_08640).
2) Formamidopyrimidine nucleoside triphosphate => 2,5-Diaminopyrimidine nucleoside triphosphate. Formamidopyrimidine nucleoside triphosphate + H2O <=> 2,5-Diaminopyrimidine nucleoside triphosphate + Formate (R05046, EC 3.5.4.16). Catalysed by GTP cyclohydrolase IA: folE.
3) 2,5-Diaminopyrimidine nucleoside triphosphate <=> 2,5-Diamino-6-(5'-triphosphoryl-3',4'-trihydroxy-2'-oxopentyl)-amino-4-oxopyrimidine (R05048, EC 3.5.4.16). Catalysed by GTP cyclohydrolase IA: folE.
4) 2,5-Diamino-6-(5'-triphosphoryl-3',4'-trihydroxy-2'-oxopentyl)-amino-4-oxopyrimidine => 7,8-Dihydroneopterin 3'-triphosphate. 7,8-Dihydroneopterin 3'-triphosphate + H2O <=> 2,5-Diamino-6-(5'-triphosphoryl-3',4'-trihydroxy-2'-oxopentyl)-amino-4-oxopyrimidine (R04639, EC 3.5.4.16). Catalysed by GTP cyclohydrolase IA: folE.
5) 7,8-Dihydroneopterin 3'-triphosphate => Dihydroneopterin phosphate. Reaction R04638.
6) Dihydroneopterin phosphate => 7,8-Dihydroneopterin. Reaction R04621.
* Alternative to steps 5-6: 7,8-Dihydroneopterin 3'-triphosphate => 7,8-Dihydroneopterin. 7,8-Dihydroneopterin 3'-triphosphate + 3 H2O <=> 7,8-Dihydroneopterin + 3 Orthophosphate (R04620, EC 3.1.3.1). Catalysed by alkaline phosphatase D: EJ994_06940.
7) 7,8-Dihydroneopterin => 6-(Hydroxymethyl)-7,8-dihydropterin. 7,8-Dihydroneopterin <=> Glycolaldehyde + 6-(Hydroxymethyl)-7,8-dihydropterin (R03504, EC 4.1.2.25). Catalysed by 7,8-dihydroneopterin aldolase/epimerase/oxygenase: folB (EJ994_13180).
8) 6-(Hydroxymethyl)-7,8-dihydropterin => 6-Hydroxymethyl-7,8-dihydropterin diphosphate. Reaction R03503.
9) From the product of step 7: 6-(Hydroxymethyl)-7,8-dihydropterin => Dihydropteroate. 6-(Hydroxymethyl)-7,8-dihydropterin + 4-Aminobenzoate <=> Dihydropteroate + H2O (R03066, EC 2.5.1.15). Catalysed by dihydropteroate synthase: folP (EJ994_08550).
10) From the product of step 8: 6-Hydroxymethyl-7,8-dihydropterin diphosphate => Dihydropteroate. 6-Hydroxymethyl-7,8-dihydropterin diphosphate + 4-Aminobenzoate <=> Diphosphate + Dihydropteroate (R03067, EC 2.5.1.15). Catalysed by dihydropteroate synthase: folP.
11) Dihydropteroate => Dihydrofolate. ATP + Dihydropteroate + L-Glutamate <=> ADP + Orthophosphate + Dihydrofolate (R02237, EC 6.3.2.12, 6.3.2.17). Catalysed by dihydrofolate synthase / folylpolyglutamate synthase: EJ994_17160.
12) Dihydrofolate <=> Tetrahydrofolate. Tetrahydrofolate + NAD+ <=> Dihydrofolate + NADH + H+ (R00936, EC 1.5.1.3). Catalysed by dihydrofolate reductase: EJ994_00365. Alternatively: Tetrahydrofolate + NADP+ <=> Dihydrofolate + NADPH + H+ (R00939, EC 1.5.1.3). Catalysed by dihydrofolate reductase: EJ994_00365.

NAD biosynthesis, tryptophan => quinolinate => NAD (module M00912, partly present)
1) L-Tryptophan => L-Formylkynurenine. L-Tryptophan + Oxygen <=> L-Formylkynurenine (R00678, EC 1.13.11.11). Catalysed by tryptophan 2,3-dioxygenase: EJ994_14895.
2) L-Formylkynurenine => L-Kynurenine. Reaction R01959.
3) L-Kynurenine => 3-Hydroxy-L-kynurenine. L-Kynurenine + Oxygen + NADPH + H+ <=> 3-Hydroxy-L-kynurenine + NADP+ + H2O (R01960, EC 1.14.13.9). Catalysed by kynurenine 3-monooxygenase: EJ994_01240.
4) 3-Hydroxy-L-kynurenine => 3-Hydroxyanthranilate. 3-Hydroxy-L-kynurenine + H2O <=> 3-Hydroxyanthranilate + L-Alanine (R02668, EC 3.7.1.3). Catalysed by kynureninase: kynU (EJ994_01140).
5) 3-Hydroxyanthranilate => 2-Amino-3-carboxymuconate semialdehyde. 3-Hydroxyanthranilate + Oxygen <=> 2-Amino-3-carboxymuconate semialdehyde (R02665, EC 1.13.11.6). Catalysed by 3-hydroxyanthranilate 3,4-dioxygenase: EJ994_14580.
6) 2-Amino-3-carboxymuconate semialdehyde => Quinolinate. Quinolinate + H2O <=> 2-Amino-3-carboxymuconate semialdehyde (R04293). Non-enzymatic.
7) Quinolinate => Nicotinate D-ribonucleotide. Nicotinate D-ribonucleotide + Diphosphate + CO2 <=> Quinolinate + 5-Phospho-alpha-D-ribose 1-diphosphate (R03348, EC 2.4.2.19). Catalysed by nicotinate-nucleotide pyrophosphorylase (carboxylating): nadC (EJ994_03580).
8) Nicotinate D-ribonucleotide => Deamino-NAD+. ATP + Nicotinate D-ribonucleotide <=> Diphosphate + Deamino-NAD+ (R03005, EC 2.7.7.18). Catalysed by nicotinate-nucleotide adenylyltransferase: EJ994_12200.
9) Deamino-NAD+ => NAD+. ATP + Deamino-NAD+ + Ammonia <=> AMP + Diphosphate + NAD+ (R00189, EC 6.3.1.5). Catalysed by NAD+ synthase: nadE (EJ994_00705).

De novo pyrimidine biosynthesis, glutamine (+ PRPP) => UMP (module M00051, partly present)
1) L-Glutamine => Carbamoyl phosphate. 2 ATP + L-Glutamine + HCO3- + H2O <=> 2 ADP + Orthophosphate + L-Glutamate + Carbamoyl phosphate (R00575, EC 6.3.5.5). Catalysed by carbamoyl-phosphate synthase large subunit: EJ994_03375; carbamoyl-phosphate synthase small subunit: EJ994_09105.
2) Carbamoyl phosphate => N-Carbamoyl-L-aspartate. Carbamoyl phosphate + L-Aspartate <=> Orthophosphate + N-Carbamoyl-L-aspartate (R01397, EC 2.1.3.2). Catalysed by aspartate carbamoyltransferase catalytic subunit: EJ994_02285.
3) N-Carbamoyl-L-aspartate => (S)-Dihydroorotate. (S)-Dihydroorotate + H2O <=> N-Carbamoyl-L-aspartate (R01993, EC 3.5.2.3). Catalysed by dihydroorotase: EJ994_06060, EJ994_15585.
4) (S)-Dihydroorotate => Orotate. (S)-Dihydroorotate + Quinone <=> Orotate + Hydroquinone (R01868, EC 1.3.5.2). Catalysed by dihydroorotate dehydrogenase: EJ994_08125.
5) Orotate + 5-Phospho-alpha-D-ribose 1-diphosphate => Orotidine 5'-phosphate. Orotidine 5'-phosphate + Diphosphate <=> Orotate + 5-Phospho-alpha-D-ribose 1-diphosphate (R01870, EC 2.4.2.10). Catalysed by orotate phosphoribosyltransferase: EJ994_01385.
6) Orotidine 5'-phosphate => UMP. Orotidine 5'-phosphate <=> UMP + CO2 (R00965, EC 4.1.1.23). Catalysed by orotidine-5'-phosphate decarboxylase: pyrF (EJ994_08385).

Menaquinone biosynthesis, chorismate (+ polyprenyl-PP) => menaquinol (module M00116, partly present)
1) Chorismate <=> Isochorismate. Reaction R01717.
2) Isochorismate => 2-Succinyl-5-enolpyruvyl-6-hydroxy-3-cyclohexene-1-carboxylate. Isochorismate + 2-Oxoglutarate <=> 2-Succinyl-5-enolpyruvyl-6-hydroxy-3-cyclohexene-1-carboxylate + CO2 (R08165, EC 2.2.1.9). Catalysed by 2-succinyl-5-enolpyruvyl-6-hydroxy-3-cyclohexene-1-carboxylate synthase: menD (EJ994_06355).
3) 2-Succinyl-5-enolpyruvyl-6-hydroxy-3-cyclohexene-1-carboxylate => (1R,6R)-6-Hydroxy-2-succinylcyclohexa-2,4-diene-1-carboxylate. Reaction R08166.
4) (1R,6R)-6-Hydroxy-2-succinylcyclohexa-2,4-diene-1-carboxylate => 2-Succinylbenzoate. Reaction R04031.
5) 2-Succinylbenzoate => 2-Succinylbenzoyl-CoA. ATP + 2-Succinylbenzoate + CoA <=> AMP + Diphosphate + 2-Succinylbenzoyl-CoA (R04030, EC 6.2.1.26). Catalysed by o-succinylbenzoate---CoA ligase: EJ994_06305.
6) 2-Succinylbenzoyl-CoA => 1,4-Dihydroxy-2-naphthoyl-CoA. 2-Succinylbenzoyl-CoA <=> 1,4-Dihydroxy-2-naphthoyl-CoA + H2O (R07263, EC 4.1.3.36). Catalysed by naphthoate synthase: EJ994_04685.
7) 1,4-Dihydroxy-2-naphthoyl-CoA => 1,4-Dihydroxy-2-naphthoate. 1,4-Dihydroxy-2-naphthoyl-CoA + H2O <=> 1,4-Dihydroxy-2-naphthoate + CoA (R07262, EC 3.1.2.28). Catalysed by 1,4-dihydroxy-2-naphthoyl-CoA hydrolase: EJ994_06365.
8) 1,4-Dihydroxy-2-naphthoate + all-trans-Polyprenyl diphosphate => Demethylmenaquinol. all-trans-Polyprenyl diphosphate + 1,4-Dihydroxy-2-naphthoate <=> Demethylmenaquinol + Diphosphate + CO2 (R10757, EC 2.5.1.74). Catalysed by 1,4-dihydroxy-2-naphthoate polyprenyltransferase: menA (EJ994_06335).
9) Demethylmenaquinol => Menaquinol. Demethylmenaquinol + S-Adenosyl-L-methionine <=> Menaquinol + S-Adenosyl-L-homocysteine (R09736, EC 2.1.1.163). Catalysed by demethylmenaquinone methyltransferase / 2-methoxy-6-polyprenyl-1,4-benzoquinol methylase: ubiE (EJ994_00940).

Pantothenate biosynthesis, valine/L-aspartate => pantothenate (module M00119, partly present)
1) L-Valine <=> 3-Methyl-2-oxobutanoic acid. L-Valine + 2-Oxoglutarate <=> 3-Methyl-2-oxobutanoic acid + L-Glutamate (R01214, EC 2.6.1.42). Catalysed by branched-chain amino acid aminotransferase: EJ994_05495, EJ994_08285.
2) 3-Methyl-2-oxobutanoic acid => 2-Dehydropantoate. 5,10-Methylenetetrahydrofolate + 3-Methyl-2-oxobutanoic acid + H2O <=> Tetrahydrofolate + 2-Dehydropantoate (R01226, EC 2.1.2.11). Catalysed by 3-methyl-2-oxobutanoate hydroxymethyltransferase: panB (EJ994_04130).
3) 2-Dehydropantoate => (R)-Pantoate. Reaction R02472.
4) New starting compound: L-Aspartate => beta-Alanine. L-Aspartate <=> beta-Alanine + CO2 (R00489, EC 4.1.1.11). Catalysed by aspartate 1-decarboxylase: EJ994_15055.
5) (R)-Pantoate + beta-Alanine => Pantothenate. ATP + (R)-Pantoate + beta-Alanine <=> AMP + Diphosphate + Pantothenate (R02473, EC 6.3.2.1). Catalysed by pantoate--beta-alanine ligase: panC (EJ994_15060).

Molybdenum cofactor biosynthesis, GTP => molybdenum cofactor (module M00880, partly present)
1) GTP => (8S)-3',8-Cyclo-7,8-dihydroguanosine 5'-triphosphate. GTP + S-Adenosyl-L-methionine + Reduced acceptor <=> (8S)-3',8-Cyclo-7,8-dihydroguanosine 5'-triphosphate + 5'-Deoxyadenosine + L-Methionine + Acceptor (R09394, EC 4.1.99.22). Catalysed by GTP 3',8-cyclase: moaA (EJ994_07015).
2) (8S)-3',8-Cyclo-7,8-dihydroguanosine 5'-triphosphate => Precursor Z. (8S)-3',8-Cyclo-7,8-dihydroguanosine 5'-triphosphate + H2O <=> Precursor Z + Diphosphate (R11372, EC 4.6.1.17). Catalysed by cyclic pyranopterin monophosphate synthase: moaC (EJ994_07010).
3) Precursor Z => Molybdopterin. Precursor Z + 2 Thiocarboxy-[sulfur-carrier protein] <=> Molybdopterin + 2 Sulfur-carrier protein (R09395, EC 2.8.1.12). Catalysed by molybdopterin synthase catalytic subunit: EJ994_07020.
4) Molybdopterin => Adenylated molybdopterin. Reaction R09726.
5) Adenylated molybdopterin => Molybdoenzyme molybdenum cofactor. Adenylated molybdopterin + Molybdate <=> Molybdoenzyme molybdenum cofactor + AMP + H2O (R09735, EC 2.10.1.1). Catalysed by molybdopterin molybdotransferase: EJ994_06990.

C1-unit interconversion, prokaryotes (module M00140, partly present)
1) Tetrahydrofolate => 5,10-Methylenetetrahydrofolate. 5,10-Methylenetetrahydrofolate + Glycine + H2O <=> Tetrahydrofolate + L-Serine (R00945, EC 2.1.2.1). Catalysed by glycine hydroxymethyltransferase: EJ994_04010.
2) 5,10-Methylenetetrahydrofolate <=> 5,10-Methenyltetrahydrofolate. 5,10-Methylenetetrahydrofolate + NADP+ <=> 5,10-Methenyltetrahydrofolate + NADPH (R01220, EC 1.5.1.5). Catalysed by methylenetetrahydrofolate dehydrogenase (NADP+) / methenyltetrahydrofolate cyclohydrolase: EJ994_09005.
3) 5,10-Methenyltetrahydrofolate <=> 10-Formyltetrahydrofolate. 5,10-Methenyltetrahydrofolate + H2O <=> 10-Formyltetrahydrofolate + H+ (R01655, EC 3.5.4.9). Catalysed by methylenetetrahydrofolate dehydrogenase (NADP+) / methenyltetrahydrofolate cyclohydrolase: EJ994_09005.
4) 10-Formyltetrahydrofolate => Tetrahydrofolate. Reaction R00943.

Further reactions
* Uroporphyrinogen III => Precorrin 2. 2 S-Adenosyl-L-methionine + Uroporphyrinogen III <=> 2 S-Adenosyl-L-homocysteine + Precorrin 2 (R03194, EC 2.1.1.107). Catalysed by uroporphyrin-III C-methyltransferase: cobA (EJ994_00555), cobA (EJ994_10610).
* Thiamin monophosphate => Thiamin diphosphate. ATP + Thiamin monophosphate <=> ADP + Thiamin diphosphate (R00617, EC 2.7.4.16). Catalysed by thiamine-monophosphate kinase: thiL (EJ994_12615).
* 2-Methoxy-6-all-trans-polyprenyl-1,4-benzoquinol => 5-Methoxy-2-methyl-3-(all-trans-polyprenyl)benzene-1,4-diol. S-Adenosyl-L-methionine + 2-Methoxy-6-all-trans-polyprenyl-1,4-benzoquinol <=> S-Adenosyl-L-homocysteine + 5-Methoxy-2-methyl-3-(all-trans-polyprenyl)benzene-1,4-diol (R09737, EC 2.1.1.201). Catalysed by demethylmenaquinone methyltransferase / 2-methoxy-6-polyprenyl-1,4-benzoquinol methylase: ubiE.
* Cob(II)yrinate a,c diamide => Adenosyl cobyrinate a,c diamide. 2 ATP + 2 Cob(II)yrinate a,c diamide + [Reduced NADPH---hemoprotein reductase] <=> 2 Triphosphate + 2 Adenosyl cobyrinate a,c diamide + [Oxidized NADPH---hemoprotein reductase] (R12184, EC 2.5.1.17). Catalysed by cob(I)alamin adenosyltransferase: EJ994_07670.
* Coproporphyrin III => Fe-coproporphyrin III. Fe-coproporphyrin III + 2 H+ <=> Coproporphyrin III + Fe2+ (R11329, EC 4.99.1.9). Catalysed by protoporphyrin/coproporphyrin ferrochelatase: EJ994_12400.
* D-Fructose 6-phosphate => D-Mannose 6-phosphate. D-Mannose 6-phosphate <=> D-Fructose 6-phosphate (R00772, EC 5.3.1.8). Catalysed by mannose-6-phosphate isomerase: EJ994_01720.
* UDP-glucose => UDP-glucuronate. UDP-glucose + H2O + 2 NAD+ <=> UDP-glucuronate + 2 NADH + 2 H+ (R00286, EC 1.1.1.22). Catalysed by UDPglucose 6-dehydrogenase: EJ994_06475.
* 2-Oxo-3-hydroxy-4-phosphobutanoate <=> O-Phospho-4-hydroxy-L-threonine. O-Phospho-4-hydroxy-L-threonine + 2-Oxoglutarate <=> 2-Oxo-3-hydroxy-4-phosphobutanoate + L-Glutamate (R05085, EC 2.6.1.52). Catalysed by phosphoserine aminotransferase: serC (EJ994_05165).
* 3-Amino-2-oxopropyl phosphate => Pyridoxine phosphate. 3-Amino-2-oxopropyl phosphate + 1-Deoxy-D-xylulose 5-phosphate <=> Pyridoxine phosphate + Orthophosphate + 2 H2O (R05838, EC 2.6.99.2). Catalysed by pyridoxine 5-phosphate synthase: EJ994_09545.
* Pyridoxine phosphate => Pyridoxal phosphate. Pyridoxine phosphate + Oxygen <=> Hydrogen peroxide + Pyridoxal phosphate (R00278, EC 1.4.3.5). Catalysed by pyridoxamine 5'-phosphate oxidase: EJ994_01970, pdxH (EJ994_02300).
* 8-Amino-7-(carboxyamino)nonanoate => Dethiobiotin. 8-Amino-7-(carboxyamino)nonanoate + ATP <=> Dethiobiotin + ADP + Orthophosphate (R12934, EC 6.3.3.3). Catalysed by dethiobiotin synthetase: bioD.
* gamma-L-Glutamyl-L-cysteine => Glutathione. ATP + gamma-L-Glutamyl-L-cysteine + Glycine <=> ADP + Orthophosphate + Glutathione (R00497, EC 6.3.2.3). Catalysed by glutathione synthase: EJ994_04255.
* Chorismate => 4-Amino-4-deoxychorismate. Chorismate + L-Glutamine <=> 4-Amino-4-deoxychorismate + L-Glutamate (R01716, EC 2.6.1.85). Catalysed by para-aminobenzoate synthetase component I: EJ994_05960.
* Phylloquinol => Vitamin K1 epoxide. Gla protein + Vitamin K1 epoxide + H2O <=> Gla protein precursor + Phylloquinol + CO2 + Oxygen (R05144, EC 4.1.1.90). Catalysed by vitamin K-dependent gamma-carboxylase: EJ994_11355.
* Heme => Heme O. Heme + H2O + trans,trans-Farnesyl diphosphate <=> Heme O + Diphosphate (R07411, EC 2.5.1.141). Catalysed by heme o synthase: cyoE (EJ994_09805).
* Heme O => Heme A. Heme O + H2O + 2 Acceptor <=> Heme A + 2 Reduced acceptor (R07412, EC 1.17.99.9). Catalysed by heme a synthase: EJ994_07960.
* GTP => 7,8-Dihydroneopterin 3'-triphosphate. GTP + H2O <=> 7,8-Dihydroneopterin 3'-triphosphate + Formate (R00424, EC 3.5.4.16). Catalysed by GTP cyclohydrolase IA: folE.
* 7,8-Dihydroneopterin 3'-triphosphate => 6-Pyruvoyltetrahydropterin. 7,8-Dihydroneopterin 3'-triphosphate <=> 6-Pyruvoyltetrahydropterin + Triphosphate (R04286, EC 4.2.3.12). Catalysed by 6-pyruvoyltetrahydropterin/6-carboxytetrahydropterin synthase: EJ994_01710, EJ994_13855.
* Menaquinol => 2,3-Epoxymenaquinone. 2,3-Epoxymenaquinone + Gla protein + H2O <=> Menaquinol + Gla protein precursor + CO2 + Oxygen (R09991, EC 4.1.1.90). Catalysed by vitamin K-dependent gamma-carboxylase: EJ994_11355.
* NAD+ => NADP+. ATP + NAD+ <=> ADP + NADP+ (R00104, EC 2.7.1.23). Catalysed by NAD+ kinase: EJ994_09535.
* Dihydrofolate <=> Folate. Dihydrofolate + NAD+ <=> Folate + NADH + H+ (R02235, EC 1.5.1.3). Catalysed by dihydrofolate reductase: EJ994_00365.
* Folate => Tetrahydrofolate. Tetrahydrofolate + 2 NAD+ <=> Folate + 2 NADH + 2 H+ (R00937, EC 1.5.1.3). Catalysed by dihydrofolate reductase: EJ994_00365.
* Tetrahydrofolate <=> THF-L-glutamate. ATP + Tetrahydrofolate + L-Glutamate <=> ADP + Orthophosphate + THF-L-glutamate (R00942, EC 6.3.2.17). Catalysed by dihydrofolate synthase / folylpolyglutamate synthase: EJ994_17160.
* Folate => Tetrahydrofolate. Tetrahydrofolate + 2 NADP+ <=> Folate + 2 NADPH + 2 H+ (R00940, EC 1.5.1.3). Catalysed by dihydrofolate reductase: EJ994_00365.
* Dihydrofolate <=> Folate. Dihydrofolate + NADP+ <=> Folate + NADPH + H+ (R02236, EC 1.5.1.3). Catalysed by dihydrofolate reductase: EJ994_00365.
* UDP-glucuronate <=> UDP-D-galacturonate (R01385, EC 5.1.3.6). Catalysed by UDP-glucuronate 4-epimerase: EJ994_00260, EJ994_06460.
* Enzyme N6-(dihydrolipoyl)lysine <=> Enzyme N6-(lipoyl)lysine. Enzyme N6-(dihydrolipoyl)lysine + NAD+ <=> Enzyme N6-(lipoyl)lysine + NADH + H+ (R07618, EC 1.8.1.4). Catalysed by dihydrolipoyl dehydrogenase: lpdA (EJ994_02190), lpdA (EJ994_05985).
* L-Methionine => S-Adenosyl-L-methionine. Orthophosphate + Diphosphate + S-Adenosyl-L-methionine <=> ATP + L-Methionine + H2O (R00177, EC 2.5.1.6). Catalysed by S-adenosylmethionine synthetase: EJ994_00460.
* Cob(I)alamin => Cobamide coenzyme. ATP + Cob(I)alamin <=> Triphosphate + Cobamide coenzyme (R01492, EC 2.5.1.17). Catalysed by cob(I)alamin adenosyltransferase: EJ994_07670.
* 3-(4-Hydroxyphenyl)pyruvate => Homogentisate. 3-(4-Hydroxyphenyl)pyruvate + Oxygen <=> Homogentisate + CO2 (R02521, EC 1.13.11.27). Catalysed by 4-hydroxyphenylpyruvate dioxygenase: hppD (EJ994_16760).
* L-Cysteine => [Enzyme]-S-sulfanylcysteine. [Enzyme]-cysteine + L-Cysteine <=> [Enzyme]-S-sulfanylcysteine + L-Alanine (R07460, EC 2.8.1.7). Catalysed by cysteine desulfurase: EJ994_07175.
* 7,8-Dihydrobiopterin => Tetrahydrobiopterin. Tetrahydrobiopterin + NADP+ <=> 7,8-Dihydrobiopterin + NADPH + H+ (R11765, EC 1.5.1.3). Catalysed by dihydrofolate reductase: EJ994_00365.
* THF-polyglutamate <=> THF-polyglutamate. ATP + THF-polyglutamate(n) + L-Glutamate <=> ADP + Orthophosphate + THF-polyglutamate(n+1) (R04241, EC 6.3.2.17). Catalysed by dihydrofolate synthase / folylpolyglutamate synthase: EJ994_17160.

Modules complete in this genome
* Adenine ribonucleotide biosynthesis, IMP => ADP,ATP (M00049)
* Pyrimidine ribonucleotide biosynthesis, UMP => UDP/UTP,CDP/CTP (M00052)
* Coenzyme A biosynthesis, pantothenate => CoA (M00120)
* Heme biosynthesis, plants and bacteria, glutamate => heme (M00121)
* Biotin biosynthesis, pimeloyl-ACP/CoA => biotin (M00123)
* Lipoic acid biosynthesis, plants and bacteria, octanoyl-ACP => dihydrolipoyl-E2/H (M00881)
